Path2Models BMID000000142101: Glyoxylate and dicarboxylate metabolism
Organism: Chlamydia psittaci 01DC11
4 reactions and 3 genes.
The model assigns no subsystems; reactions are grouped by the KEGG pathway of their KEGG reaction, so a group may be only a fragment of its pathway. Arrows are two-way because the pipeline did not curate directions.

- H(+) + NADH(2-) + oxaloacetate <-> NAD(+) + (S)-malate in the intracellular. (S)-malate:NAD+ oxidoreductase (EC 1.1.1.299, 1.1.1.37, 1.1.1.38), encoded by CPS0A_0797.
- glycine + (6S)-5,6,7,8-tetrahydrofolate + NAD(+) <-> NADH(2-) + CO(2) + NH4(+) + (6R)-5,10-methylenetetrahydrofolate in the intracellular. glycine synthase (EC 1.4.4.2, 1.8.1.4, 2.1.2.10), encoded by CPS0A_0395.
- (6R)-5,10-methylenetetrahydrofolate + H2O + glycine <-> L-serine + (6S)-5,6,7,8-tetrahydrofolate in the intracellular. 5,10-Methylenetetrahydrofolate:glycine hydroxymethyltransferase (EC 2.1.2.1), encoded by CPS0A_0256.
- L-serine + glyoxylate <-> glycine + 3-hydroxypyruvate in the intracellular. L-Serine:glyoxylate aminotransferase (EC 2.6.1.45), encoded by CPS0A_0256.